Pyruvate metabolism in Dictyoglomus thermophilum H-6-12
Subsystem of KBase model GCF_000020965.1, a genome-scale metabolic model of Dictyoglomus thermophilum H-6-12. It holds 5 reactions and 5 genes.
The model file names no subsystems; reactions are grouped by the subsystem or pathway that their identifiers have in BiGG, VMH, KEGG or MetaCyc, so a group may be only a fragment of its pathway.

reaction | equation | compartment | EC | gene rule | PMID
rxn00251_c0: phosphate:oxaloacetate carboxy-lyase (adding phosphate;phosphoenolpyruvate-forming) | Phosphate + Oxaloacetate + H+ <-> H2O + CO2 + Phosphoenolpyruvate | cytosol | 4.1.1.31 | DICTH_RS01545 | -
rxn00151_c0: ATP:pyruvate,phosphate phosphotransferase | ATP + Phosphate + Pyruvate <-> PPi + AMP + Phosphoenolpyruvate + 2 H+ | cytosol | 2.7.9.1 | DICTH_RS05785 | -
rxn00145_c0: (S)-Lactate:ferricytochrome-c 2-oxidoreductase | 2 Cytochrome c3+ + L-Lactate <-> Pyruvate + 2 H+ + 2 Cytochrome c2+ | cytosol | 1.1.2.3 | DICTH_RS02550 | -
rxn00227_c0: Acetyl phosphate phosphohydrolase | H2O + Acetylphosphate -> Phosphate + Acetate + H+ | cytosol | 3.6.1.7 | DICTH_RS06210 | -
rxn00161_c0: (S)-Malate:NADP+ oxidoreductase(oxaloacetate-decarboxylating) | NADP + L-Malate -> NADPH + CO2 + Pyruvate | cytosol | 1.1.1.40 | DICTH_RS03950 | -